AGORA 1.03 Micromonospora aurantiaca ATCC 27029, a genome-scale metabolic model of Micromonospora aurantiaca ATCC 27029: subsystems with one or two reactions

Aminobenzoate degradation
- 4-hydroxybenzoate + H+ <-> CO2 + Phenol in the cytosol. 4 hydroxybenzoate carboxy lyase phenol forming, encoded by g.2745.peg.4648.

Methane metabolism
- D-arabino-6-Phospho-hex-3-ulose <-> D-Fructose 6-phosphate in the cytosol. 6-phospho-3-hexuloisomerase, encoded by g.2745.peg.4042.
- Reduced coenzyme F420 + 5,10-Methylenetetrahydromethanopterin <-> Coenzyme F420 + 5-Methyl-5,6,7,8-tetrahydromethanopterin in the cytosol. 5,10-Methylenetetrahydromethanopterin:coenzyme-F420 oxidoreductase, encoded by g.2745.peg.3712.

Others
- NG,NG-Dimethyl-L-arginine + H2O <-> L-citrulline + Dimethylamine in the cytosol. NG,NG-Dimethyl-L-arginine dimethylamidohydrolase, encoded by g.2745.peg.5206 or g.2745.peg.4088.
- H2O + Peptide-L-methionine + Oxidized thioredoxin <-> Peptide-L-methionine (R)-S-oxide + Reduced thioredoxin in the cytosol. Peptide-methionine thioredoxin-disulfide S-oxidoreductase, encoded by g.2745.peg.30.

Nucleotide sugar metabolism
- dTTP + D-Glucose 1-phosphate + H+ -> dTDP-glucose(2-) + Diphosphate in the cytosol. Glucose-1-Phosphate Thymidylyltransferase (EC 2.7.7.24), encoded by g.2745.peg.3438 or g.2745.peg.936.
- dTDP-glucose(2-) -> dTDP-4-dehydro-6-deoxy-alpha-D-glucose(2-) + H2O in the cytosol. DTDPglucose 4, 6-Dehydratase (EC 4.2.1.46), encoded by g.2745.peg.5050 or g.2745.peg.3687 or g.2745.peg.562.

tRNA Charging
- L-Glutamyl-tRNA(Glu) + H+ + NADPH -> L-Glutamate 1-semialdehyde + NADP+ + tRNA (Glu) in the cytosol. glutamyl-tRNA reductase (EC 1.2.1.70), encoded by g.2745.peg.5236.
- ATP + L-glutamate(1-) + tRNA (Glu) -> AMP + L-Glutamyl-tRNA(Glu) + Diphosphate in the cytosol. Glutamyl-tRNA synthetase (EC 6.1.1, 6.1.1.17, 6.1.1.24), encoded by g.2745.peg.4455.

Tetrahydrobiopterin metabolism
- GTP + H2O -> 7,8-dihydroneopterin 3-triphosphate(4-) + Formate + H+ in the cytosol. GTP Cyclohydrolase I (EC 3.5.4.16), encoded by 644283.3.peg.2553.

Squalene and cholesterol synthesis
- CoA + H+ + Hydroxymethylglutaryl-CoA <-> Acetoacetyl-CoA + Acetyl-CoA + H2O in the cytosol. Hydroxymethylglutaryl CoA synthase (EC 2.3.3.10), encoded by g.2745.peg.3004 or g.2745.peg.3198.
- Isopentenyl diphosphate <-> Dimethylallyl diphosphate in the cytosol. Isopentenyl-Diphosphate D-Isomerase (EC 5.3.3.2), encoded by g.2745.peg.1616.

Biosynthesis of siderophore group nonribosomal peptides
- H2O + Isochorismate -> 2,3-Dihydro-2,3-dihydroxybenzoate + pyruvate in the cytosol. isochorismatase (EC 3.3.2.1), encoded by g.2745.peg.2178.

O-Glycan degradation
- GT1b + H2O -> N-acetylneuraminate + GD1b in the cytosol. Sialidase, Cytosol (Neu2), encoded by g.2745.peg.5138 or g.2745.peg.697 or g.2745.peg.2240 or g.2745.peg.3703 or g.2745.peg.2651 or g.2745.peg.4467.

Benzoate degradation
- 5-Oxo-4,5-dihydrofuran-2-acetate + H2O -> 3-Oxoadipate + H+ in the cytosol. 3-oxoadipate enol-lactone hydrolase (EC 3.1.1.24), encoded by g.2745.peg.5917.

Vitamin A metabolism
- NAD+ + All-trans-Retinol <-> H+ + NADH + All-trans-Retinal in the cytosol. Retinol Dehydrogenase (All-Trans) (EC 1.1.1.1, 1.1.1.105), encoded by g.2745.peg.2405 or g.2745.peg.1430 or g.2745.peg.1246 or g.2745.peg.5960 or g.2745.peg.4998 or g.2745.peg.1752 or g.2745.peg.3938.

Carbon fixation in photosynthetic organisms
- H2O + Sedoheptulose 1,7-bisphosphate -> phosphate + Sedoheptulose 7-phosphate in the cytosol. Sedoheptulose 1,7-bisphosphate 1-phosphohydrolase, encoded by g.2745.peg.1157.

Steroid metabolism
- 3beta-hydroxyandrost-5-en-17-one 3-sulfate(1-) + H2O -> 3beta-hydroxyandrost-5-en-17-one + H+ + sulfate in the cytosol. Steryl-Sulfatase (EC 3.1.6.2), encoded by g.2745.peg.2299.

ROS detoxification
- Hydrogen peroxide + Reduced thioredoxin -> 2 H2O + Oxidized thioredoxin in the cytosol. hydrogen peroxide reductase (thioredoxin) (EC 1.11.1.15, 1.11.1.16), encoded by g.2745.peg.1894 or g.2745.peg.5937 or g.2745.peg.5959 or g.2745.peg.5431 or g.2745.peg.2008 or g.2745.peg.6260.
- 2 Hydrogen peroxide -> 2 H2O + O2 in the cytosol. Hydrogen-Peroxide:Hydrogen-Peroxide Oxidoreductase Ec:1.11.1.6, encoded by (g.2745.peg.1040 or g.2745.peg.3742) or (g.2745.peg.1040 or g.2745.peg.3742).

CoA catabolism
- N-[(R)-pantothenoyl]-L-cysteinate + ATP <-> N-((R)-4-Phosphopantothenoyl)-L-cysteine + ADP + H+ in the cytosol. ATP:Pantothenate 4-Phosphotransferase (EC 2.7.1.33), encoded by g.2745.peg.4976.

Bile acid synthesis
- NAD+ + 5beta-cholestane-3alpha,7alpha,26-triol <-> H+ + NADH + 3alpha,7alpha-dihydroxy-5beta-cholestan-26-al in the cytosol. Alcohol Dehydrogenase Bile Acid Biosynthesis, encoded by g.2745.peg.5960 or g.2745.peg.1430 or g.2745.peg.2405 or g.2745.peg.1246 or g.2745.peg.3938 or g.2745.peg.1752 or g.2745.peg.4998.